One subsystem of Lactobacillus plantarum strain P42 (Tjmoutinho/Lactobacillus), a genome-scale metabolic model of Lactiplantibacillus plantarum: 21 reactions and 29 genes.
The model file names no subsystems; reactions are grouped by the subsystem or pathway that their identifiers have in BiGG, VMH, KEGG or MetaCyc, so a group may be only a fragment of its pathway.

reaction | equation | compartment | EC | gene rule | PMID
ATP:L-aspartate 4-phosphotransferase | ATP + L-Aspartate ⇌ ADP + 4-Phospho-L-aspartate | cytosol | 2.7.2.4 | (1590_._329_._peg_._1888 or 1590_._329_._peg_._2411) or 1590_._329_._peg_._2801 | -
L-Aspartate-4-semialdehyde:NADP+ oxidoreductase (phosphorylating) | NADPH + H+ + 4-Phospho-L-aspartate → NADP + Phosphate + L-Aspartate4-semialdehyde | cytosol | 1.2.1.11 | 1590_._329_._peg_._2910 or 1590_._329_._peg_._2910 | -
L-Homoserine:NAD+ oxidoreductase | NAD + L-Homoserine ⇌ NADH + H+ + L-Aspartate4-semialdehyde | cytosol | 1.1.1.3 | (1590_._329_._peg_._2883 or 1590_._329_._peg_._2954) or (1590_._329_._peg_._2883 or 1590_._329_._peg_._2954) | -
L-Homoserine:NADP+ oxidoreductase | NADP + L-Homoserine ⇌ NADPH + H+ + L-Aspartate4-semialdehyde | cytosol | 1.1.1.3 | (1590_._329_._peg_._2883 or 1590_._329_._peg_._2954) or (1590_._329_._peg_._2883 or 1590_._329_._peg_._2954) | -
ATP:(R)-glycerate 3-phosphotransferase | ATP + Glycerate ⇌ ADP + H+ + 3-Phosphoglycerate | cytosol | 2.7.1.31 | 1590_._329_._peg_._2224 | -
3-Phospho-D-glycerate:NAD+ 2-oxidoreductase | NAD + 3-Phosphoglycerate ⇌ NADH + H+ + 3-Phosphonooxypyruvate | cytosol | 1.1.1.95 | 1590_._329_._peg_._2729 or 1590_._329_._peg_._3129 | -
3-Phosphoserine:2-oxoglutarate aminotransferase | 2-Oxoglutarate + phosphoserine ⇌ L-Glutamate + 3-Phosphonooxypyruvate | cytosol | 2.6.1.52 | 1590_._329_._peg_._3130 | -
D-Glycerate:NADP+ 2-oxidoreductase | NADP + Glycerate ⇌ NADPH + H+ + Hydroxypyruvate | cytosol | 1.1.1.79, 1.1.1.81 | 1590_._329_._peg_._1531 or 1590_._329_._peg_._1531 | -
D-Glycerate:NAD+ 2-oxidoreductase | NAD + Glycerate ⇌ NADH + H+ + Hydroxypyruvate | cytosol | 1.1.1.26, 1.1.1.29, 1.1.1.81 | 1590_._329_._peg_._1531 or 1590_._329_._peg_._1531 or 1590_._329_._peg_._1531 | -
ATP:L-homoserine O-phosphotransferase | ATP + L-Homoserine ⇌ ADP + H+ + O-Phospho-L-homoserine | cytosol | 2.7.1.39 | 1590_._329_._peg_._2955 | -
O-phospho-L-homoserine phosphate-lyase (adding water;L-threonine-forming) | H2O + O-Phospho-L-homoserine → Phosphate + L-Threonine | cytosol | 4.2.3.1, 4.2.99.2 | 1590_._329_._peg_._2701 | -
L-Arginine:glycine amidinotransferase | Glycine + L-Arginine ⇌ Ornithine + Glycocyamine | cytosol | 2.1.4.1 | 1590_._329_._peg_._164 or 1590_._329_._peg_._227 | -
rxn12191 | NADP + Choline ⇌ NADPH + H+ + Betaine aldehyde | cytosol | 1.1.1.-, 1.1.1.1 | 1590_._329_._peg_._1137 or 1590_._329_._peg_._1669 or 1590_._329_._peg_._2145 or 1590_._329_._peg_._269 or 1590_._329_._peg_._643 | -
choline dehydrogenase | NAD + Choline ⇌ NADH + H+ + Betaine aldehyde | cytosol | 1.1.1.1 | 1590_._329_._peg_._1137 or 1590_._329_._peg_._1669 or 1590_._329_._peg_._2145 or 1590_._329_._peg_._269 or 1590_._329_._peg_._643 | -
L-cystathionine cysteine-lyase (deaminating; 2-oxobutanoate-forming) | H2O + Cystathionine → NH3 + L-Cysteine + 2-Oxobutyrate | cytosol | 4.4.1.1 | 1590_._329_._peg_._2302 | -
L-serine hydro-lyase (adding hydrogen sulfide, L-cysteine-forming) | L-Serine + H+ + H2S ⇌ H2O + L-Cysteine | cytosol | 4.2.1.22 | 1590_._329_._peg_._2303 | -
D-serine ammonia-lyase | D-Serine → NH3 + Pyruvate | cytosol | 4.3.1.18 | 1590_._329_._peg_._2717 | -
L-serine ammonia-lyase | L-Serine → NH3 + Pyruvate | cytosol | 4.2.1.13, 4.3.1.17, 4.3.1.19 | 1590_._329_._peg_._1815 and 1590_._329_._peg_._1816 | -
5,10-Methylenetetrahydrofolate:glycine hydroxymethyltransferase | H2O + Glycine + 5-10-Methylenetetrahydrofolate ⇌ L-Serine + Tetrahydrofolate | cytosol | 2.1.2.1 | 1590_._329_._peg_._1945 | -
L-serine hydro-lyase [adding 1-C-(indol-3-yl)glycerol 3-phosphate; L-tryptophan and glyceraldehyde-3-phosphate-forming] | L-Serine + Indoleglycerol phosphate → H2O + L-Tryptophan + Glyceraldehyde3-phosphate | cytosol | 4.2.1.20 | 1590_._329_._peg_._638 and 1590_._329_._peg_._639 | -
S-aminomethyldihydrolipoylprotein:(6S)-tetrahydrofolate aminomethyltransferase (ammonia-forming) | Tetrahydrofolate + S-Aminomethyldihydrolipoylprotein → NH3 + 5-10-Methylenetetrahydrofolate + Dihydrolipolprotein | cytosol | 2.1.2.10 | 1590_._329_._peg_._3031 | -

Genes: 1590_._329_._peg_._1815, 1590_._329_._peg_._1816, 1590_._329_._peg_._1888, 1590_._329_._peg_._2411, 1590_._329_._peg_._2801, 1590_._329_._peg_._2224, 1590_._329_._peg_._1945, 1590_._329_._peg_._2883, 1590_._329_._peg_._2954, 1590_._329_._peg_._2910, 1590_._329_._peg_._1531, 1590_._329_._peg_._2955, 1590_._329_._peg_._164, 1590_._329_._peg_._227, 1590_._329_._peg_._1137, 1590_._329_._peg_._1669, 1590_._329_._peg_._2145, 1590_._329_._peg_._269, 1590_._329_._peg_._643, 1590_._329_._peg_._2701, 1590_._329_._peg_._2303, 1590_._329_._peg_._2729, 1590_._329_._peg_._3129, 1590_._329_._peg_._3031, 1590_._329_._peg_._2302, 1590_._329_._peg_._2717, 1590_._329_._peg_._638, 1590_._329_._peg_._639, 1590_._329_._peg_._3130

Subsystem: Glycine, serine and threonine metabolism